# Cardiolipin Biosynthesis CL(20:4(5Z,8Z,11Z,14Z)/18:1(9Z)/20:4(5Z,8Z,11Z,14Z)/22:5(7Z,10Z,13Z,16Z,19Z)) (SMP0095132, PW096153)

Organism: Rattus norvegicus
Category: Metabolic

## Reactions
1. NADH + Dihydroxyacetone phosphate + Hydrogen Ion => NAD + Glycerol 3-phosphate; enzyme: Glycerol-3-phosphate dehydrogenase [NAD(+)], cytoplasmic (Gpd1l)
2. Arachidonyl-CoA + Glycerol 3-phosphate => Coenzyme A + LPA(20:4(5Z,8Z,11Z,14Z)/0:0); enzyme: Glycerol-3-phosphate acyltransferase 2, mitochondrial (Gpat2)
3. LPA(20:4(5Z,8Z,11Z,14Z)/0:0) + Oleoyl-CoA => Coenzyme A + PA(20:4(5Z,8Z,11Z,14Z)/18:1(9Z)); enzyme: 1-acylglycerol-3-phosphate O-acyltransferase 1
4. Transport: PA(20:4(5Z,8Z,11Z,14Z)/18:1(9Z)) [Mitochondrial Outer Membrane] => PA(20:4(5Z,8Z,11Z,14Z)/18:1(9Z)) [Mitochondrial Inner Membrane]
5. PA(20:4(5Z,8Z,11Z,14Z)/18:1(9Z)) + Cytidine triphosphate => CDP-DG(20:4(5Z,8Z,11Z,14Z)/18:1(9Z)) + Pyrophosphate; enzyme: Phosphatidate cytidylyltransferase (Cds2); EC 2.7.7.41
6. CDP-DG(20:4(5Z,8Z,11Z,14Z)/18:1(9Z)) + Glycerol 3-phosphate => Cytidine monophosphate + PGP(20:4(5Z,8Z,11Z,14Z)/18:1(9Z)); enzyme: CDP-diacylglycerol--glycerol-3-phosphate 3-phosphatidyltransferase (Pgs1); EC 2.7.8.5
7. Water + PGP(20:4(5Z,8Z,11Z,14Z)/18:1(9Z)) => Phosphate + PG(20:4(5Z,8Z,11Z,14Z)/18:1(9Z)); enzyme: Phosphatidylglycerophosphatase and protein-tyrosine phosphatase 1 (Ptpmt1)
8. CDP-DG(20:4(5Z,8Z,11Z,14Z)/22:5(7Z,10Z,13Z,16Z,19Z)) + PG(20:4(5Z,8Z,11Z,14Z)/18:1(9Z)) => Cytidine monophosphate + CL(20:4(5Z,8Z,11Z,14Z)/18:1(9Z)/20:4(5Z,8Z,11Z,14Z)/22:5(7Z,10Z,13Z,16Z,19Z)); enzyme: Cardiolipin synthase (CMP-forming) (Crls1)

## Linked pathways
Glycolysis via Dihydroxyacetone phosphate

## Proteins
Phosphatidate cytidylyltransferase (Cds2, G3V8W2); Phosphatidylglycerophosphatase and protein-tyrosine phosphatase 1 (Ptpmt1, G3V7B6); CDP-diacylglycerol--glycerol-3-phosphate 3-phosphatidyltransferase (Pgs1, D4A5W8); Cardiolipin synthase (CMP-forming) (Crls1, Q5U2V5); Glycerol-3-phosphate dehydrogenase [NAD(+)] (Gpd1l, D3ZAP9); Glycerol-3-phosphate acyltransferase 2, mitochondrial (Gpat2, D3ZI76); 1-acylglycerol-3-phosphate O-acyltransferase 1

## Metabolites
Arachidonyl-CoA; CDP-DG(20:4(5Z,8Z,11Z,14Z)/18:1(9Z)); CDP-DG(20:4(5Z,8Z,11Z,14Z)/22:5(7Z,10Z,13Z,16Z,19Z)); CL(20:4(5Z,8Z,11Z,14Z)/18:1(9Z)/20:4(5Z,8Z,11Z,14Z)/22:5(7Z,10Z,13Z,16Z,19Z)); Coenzyme A; Cytidine monophosphate; Cytidine triphosphate; Dihydroxyacetone phosphate; Glycerol 3-phosphate; Hydrogen Ion; LPA(20:4(5Z,8Z,11Z,14Z)/0:0); NAD; NADH; Oleoyl-CoA; PA(20:4(5Z,8Z,11Z,14Z)/18:1(9Z)); PG(20:4(5Z,8Z,11Z,14Z)/18:1(9Z)); PGP(20:4(5Z,8Z,11Z,14Z)/18:1(9Z)); Phosphate; Pyrophosphate; Water

## Description
Cardiolipin (CL) is an important component of the inner mitochondrial membrane where it constitutes about 20% of the total lipid composition. It is essential for the optimal function of numerous enzymes that are involved in mitochondrial energy metabolism (Wikipedia). Cardiolipin biosynthesis occurs mainly in the mitochondria, but there also exists an alternative synthesis route for CDP-diacylglycerol that takes place in the endoplasmic reticulum. This second route may supplement this pathway. All membrane-localized enzymes are coloured dark green in the image. First, dihydroxyacetone phosphate (or glycerone phosphate) from glycolysis is used by the cytosolic enzyme glycerol-3-phosphate dehydrogenase [NAD(+)] to synthesize sn-glycerol 3-phosphate. Second, the mitochondrial outer membrane enzyme glycerol-3-phosphate acyltransferase esterifies an acyl-group to the sn-1 position of sn-glycerol 3-phosphate to form 1-acyl-sn-glycerol 3-phosphate (lysophosphatidic acid or LPA). Third, the enzyme 1-acyl-sn-glycerol-3-phosphate acyltransferase converts LPA into phosphatidic acid (PA or 1,2-diacyl-sn-glycerol 3-phosphate) by esterifying an acyl-group to the sn-2 position of the glycerol backbone. PA is then transferred to the inner mitochondrial membrane to continue cardiolipin synthesis. Fourth, magnesium-dependent phosphatidate cytidylyltransferase catalyzes the conversion of PA into CDP-diacylglycerol. Fifth, CDP-diacylglycerol--glycerol-3-phosphate 3-phosphatidyltransferase synthesizes phosphatidylglycerophosphate (PGP). Sixth, phosphatidylglycerophosphatase and protein-tyrosine phosphatase dephosphorylates PGP to form phosphatidylglycerol (PG). Last, cardiolipin synthase catalyzes the synthesis of cardiolipin by transferring a phosphatidyl group from a second CDP-diacylglycerol to PG. It requires a divalent metal cation cofactor.